Streptococcus_criceti_MAG_02_testmultiplegenomes (TheMEMOLab/SalmonMicrobialGenomeAtlas_SMGA): Reactions with no subsystem (part 2 of 2)
Organism: Streptococcus criceti
214 reactions and 177 genes.

120. Lysophospholipase L2 2 acylglycerophosphoethanolamine n C14 0 (R_rxn08839), EC 3.1.1.5
   H2O + 2-Acyl-sn-glycero-3-phosphoethanolamine (n-C14:0) <=> H+ + Sn-Glycero-3-phosphoethanolamine + Tetradecanoate (n-C14:0)  (cytosol)
   Genes: Streptococcus_criceti_MAG_02__testmultiplegenomes.RAST.CDS.1578

121. Lysophospholipase L2 2 acylglycerophosphoethanolamine n C16 0 (R_rxn08841), EC 3.1.1.5
   H2O + 2-Acyl-sn-glycero-3-phosphoethanolamine (n-C16:0) <=> H+ + Hexadecanoate (n-C16:0) + Sn-Glycero-3-phosphoethanolamine  (cytosol)
   Genes: Streptococcus_criceti_MAG_02__testmultiplegenomes.RAST.CDS.1578

122. Lysophospholipase L2 2 acylglycerophosphoethanolamine n C16 1 (R_rxn08842), EC 3.1.1.5
   H2O + 2-Acyl-sn-glycero-3-phosphoethanolamine (n-C16:1) <=> H+ + Sn-Glycero-3-phosphoethanolamine + Hexadecenoate (n-C16:1)  (cytosol)
   Genes: Streptococcus_criceti_MAG_02__testmultiplegenomes.RAST.CDS.1578

123. Lysophospholipase L2 2 acylglycerophosphoethanolamine n C18 0 (R_rxn08843), EC 3.1.1.5
   H2O + 2-Acyl-sn-glycero-3-phosphoethanolamine (n-C18:0) <=> H+ + Sn-Glycero-3-phosphoethanolamine + Octadecanoate (n-C18:0)  (cytosol)
   Genes: Streptococcus_criceti_MAG_02__testmultiplegenomes.RAST.CDS.1578

124. acyl acyl carrier protein synthetase n C16 1 (R_rxn08017), EC 6.2.1.20
   ATP + ACP + Hexadecenoate (n-C16:1) => 2 H+ + Diphosphate + AMP + Cis-hexadec-9-enoyl-[acyl-carrier protein] (n-C16:1)  (cytosol)
   Genes: Streptococcus_criceti_MAG_02__testmultiplegenomes.RAST.CDS.3246 or Streptococcus_criceti_MAG_02__testmultiplegenomes.RAST.CDS.3360 or Streptococcus_criceti_MAG_02__testmultiplegenomes.RAST.CDS.904

125. fatty acid CoA ligase hexadecenoate peroxisomal (R_rxn09450)
   ATP + CoA + Hexadecenoate (n-C16:1) => Diphosphate + AMP + Hexadecenoyl-CoA (n-C16:1CoA)  (cytosol)
   Genes: Streptococcus_criceti_MAG_02__testmultiplegenomes.RAST.CDS.830

126. Fatty acid oxidation n C16 1 (R_rxn10663)
   ATP + 7 H2O + 7 NAD+ + 8 CoA + 6 FAD + Hexadecenoate (n-C16:1) => 2 H+ + Diphosphate + 7 NADH + AMP + 8 Acetyl-CoA + 6 FADH2  (cytosol)
   Genes: unknown gene

127. Acetyl CoA carbon dioxide ligase ADP forming (R_rxn06673), EC 6.4.1.2
   Acetyl-CoA + Apocarboxylase (Lys residue) => Malonyl CoA + Holocarboxylase (biotin covalent bound to Lys residue of apoC)  (cytosol)
   Genes: Streptococcus_criceti_MAG_02__testmultiplegenomes.RAST.CDS.3421

128. biotin carboxyl carrier protein carbon dioxide ligase ADP forming (R_rxn06672), EC 6.3.4.14
   ATP + Bicarbonate + Holocarboxylase (biotin covalent bound to Lys residue of apoC) => H+ + ADP + Phosphate + Apocarboxylase (Lys residue)  (cytosol)
   Genes: (Streptococcus_criceti_MAG_02__testmultiplegenomes.RAST.CDS.2192 or Streptococcus_criceti_MAG_02__testmultiplegenomes.RAST.CDS.1593) and (Streptococcus_criceti_MAG_02__testmultiplegenomes.RAST.CDS.1244 or Streptococcus_criceti_MAG_02__testmultiplegenomes.RAST.CDS.3424) and (Streptococcus_criceti_MAG_02__testmultiplegenomes.RAST.CDS.1246 or Streptococcus_criceti_MAG_02__testmultiplegenomes.RAST.CDS.3422)

129. b ketoacyl synthetase n C16 1 (R_rxn10036)
   19 H+ + 13 NADPH + Acetyl-CoA + 7 Malonyl CoA => 6 H2O + 7 CO2 + 13 NADP+ + 8 CoA + Hexadecenoate (n-C16:1)  (cytosol)
   Genes: unknown gene

130. fatty acid CoA ligase octadecenoate (R_rxn09448)
   ATP + CoA + Octadecenoate (n-C18:1) => Diphosphate + AMP + Octadecenoyl-CoA (n-C18:1CoA)  (cytosol)
   Genes: Streptococcus_criceti_MAG_02__testmultiplegenomes.RAST.CDS.830

131. Phosphatidylserine syntase n C18 0 (R_rxn09210), EC 2.7.8.8
   L-Serine + CDP-1,2-dioctadecanoylglycerol => 2 H+ + CMP + Phosphatidylserine (dioctadecanoyl, n-C18:0)  (cytosol)
   Genes: unknown gene

132. Phosphatidylserine decarboxylase n C18 0 (R_rxn09202), EC 4.1.1.65
   2 H+ + Phosphatidylserine (dioctadecanoyl, n-C18:0) => CO2 + Phosphatidylethanolamine (dioctadecanoyl, n-C18:0)  (cytosol)
   Genes: unknown gene

133. 3 Oxooctodecanoyl ACP malonyl acyl carrier protein C acyltransferase decarboxylating (R_rxn05460), EC 2.3.1.0
   Palmitoyl-ACP (n-C16:0ACP) + Malonyl-[acyl-carrier protein] => CO2 + ACP + 3ooctdecACP  (cytosol)
   Genes: Streptococcus_criceti_MAG_02__testmultiplegenomes.RAST.CDS.1485 or Streptococcus_criceti_MAG_02__testmultiplegenomes.RAST.CDS.1243

134. 3 Hydroxyoctodecanoyl ACP NADP plus oxidoreductase (R_rxn05461), EC 1.1.1.0
   H+ + NADPH + 3ooctdecACP <=> NADP+ + 3hoctdecACP  (cytosol)
   Genes: Streptococcus_criceti_MAG_02__testmultiplegenomes.RAST.CDS.903

135. trans Octodec 2 enoyl ACP hydro lyase (R_rxn05462), EC 4.2.1.0
   3hoctdecACP <=> H2O + Trans-octadec-2-enoyl-[acyl-carrier protein]  (cytosol)
   Genes: Streptococcus_criceti_MAG_02__testmultiplegenomes.RAST.CDS.1245 or Streptococcus_criceti_MAG_02__testmultiplegenomes.RAST.CDS.3423

136. 3 hydroxyacyl acyl carrier protein dehydratase n C18 0 (R_rxn07979), EC 4.2.1.61
   (R)-3-Hydroxyoctadecanoyl-[acyl-carrier protein] <=> H2O + Trans-octadec-2-enoyl-[acyl-carrier protein]  (cytosol)
   Genes: Streptococcus_criceti_MAG_02__testmultiplegenomes.RAST.CDS.3423 or Streptococcus_criceti_MAG_02__testmultiplegenomes.RAST.CDS.1245

137. enoyl acyl carrier protein reductase NADH n C18 0 (R_rxn08396), EC 1.3.1.9
   H+ + NADH + Trans-octadec-2-enoyl-[acyl-carrier protein] <=> NAD+ + Octadecanoyl-ACP (n-C18:0ACP)  (cytosol)
   Genes: Streptococcus_criceti_MAG_02__testmultiplegenomes.RAST.CDS.3358

138. hydrogen ferredoxin oxidoreductase (R_rxn05759), EC 1.12.7.2, 1.12.99.-
   2 H+ + 2 Reduced ferredoxin <=> 2 Oxidized ferredoxin + Hydrogen  (cytosol)
   Genes: (Streptococcus_criceti_MAG_02__testmultiplegenomes.RAST.CDS.2106 or Streptococcus_criceti_MAG_02__testmultiplegenomes.RAST.CDS.873) or Streptococcus_criceti_MAG_02__testmultiplegenomes.RAST.CDS.874

139. 3 hydroxyacyl acyl carrier protein dehydratase n C12 1 (R_rxn07976), EC 4.2.1.61
   (R)-3-hydroxy-cis-dodec-5-enoyl-[acyl-carrier protein] <=> H2O + Trans-3-cis-5-dodecenoyl-[acyl-carrier protein]  (cytosol)
   Genes: Streptococcus_criceti_MAG_02__testmultiplegenomes.RAST.CDS.3423 or Streptococcus_criceti_MAG_02__testmultiplegenomes.RAST.CDS.1245

140. 3 hydroxyacyl acyl carrier protein dehydratase n C14 1 (R_rxn07977), EC 4.2.1.61
   (R)-3-hydroxy-cis-myristol-7-eoyl-[acyl-carrier protein] <=> H2O + Trans-3-cis-7-myristoleoyl-[acyl-carrier protein]  (cytosol)
   Genes: Streptococcus_criceti_MAG_02__testmultiplegenomes.RAST.CDS.3423 or Streptococcus_criceti_MAG_02__testmultiplegenomes.RAST.CDS.1245

141. N Acetyl D glucosamineanhydrousN Acetylmuramyl tripeptide amidase periplasm (R_rxn08073)
   H2O + N-Acetyl-D-glucosamine(anhydrous)N-Acetylmuramyl-tripeptide <=> L-alanine-D-glutamate-meso-2,6-diaminoheptanedioate + N-Acetyl-D-glucosamine(anhydrous)N-Acetylmuramic acid  (cytosol)
   Genes: Streptococcus_criceti_MAG_02__testmultiplegenomes.RAST.CDS.3428 or Streptococcus_criceti_MAG_02__testmultiplegenomes.RAST.CDS.944 or Streptococcus_criceti_MAG_02__testmultiplegenomes.RAST.CDS.1918

142. anhydrous N Acetylmuramyl tripeptide amidase (R_rxn08123)
   H2O + 1,6-anhydrous-N-Acetylmuramyl-tripeptide <=> L-alanine-D-glutamate-meso-2,6-diaminoheptanedioate + 1,6-anhydrous-N-Acetylmuramate  (cytosol)
   Genes: Streptococcus_criceti_MAG_02__testmultiplegenomes.RAST.CDS.1918 or Streptococcus_criceti_MAG_02__testmultiplegenomes.RAST.CDS.944 or Streptococcus_criceti_MAG_02__testmultiplegenomes.RAST.CDS.3428

143. anhydrous N Acetylmuramyl tetrapeptide amidase (R_rxn08124)
   H2O + 1,6-anhydrous-N-Acetylmuramyl-tetrapeptide <=> 1,6-anhydrous-N-Acetylmuramate + L-alanine-D-glutamate-meso-2,6-diaminoheptanedioate-D-alanine  (cytosol)
   Genes: Streptococcus_criceti_MAG_02__testmultiplegenomes.RAST.CDS.3428 or Streptococcus_criceti_MAG_02__testmultiplegenomes.RAST.CDS.944 or Streptococcus_criceti_MAG_02__testmultiplegenomes.RAST.CDS.1918

144. diacylglycerol kinase n C18 0 (R_rxn08299), EC 2.7.1.107
   ATP + 1,2-Diacyl-sn-glycerol (dioctadecanoyl, n-C18:0) => ADP + 1,2-dioctadecanoyl-sn-glycerol 3-phosphate  (cytosol)
   Genes: unknown gene

145. CDP diacylglycerol synthetase n C18 0 (R_rxn08311), EC 2.7.7.41
   CTP + 1,2-dioctadecanoyl-sn-glycerol 3-phosphate => H+ + Diphosphate + CDP-1,2-dioctadecanoylglycerol  (cytosol)
   Genes: Streptococcus_criceti_MAG_02__testmultiplegenomes.RAST.CDS.3125

146. CDP diacylglycerol synthetase n C12 0 (R_rxn08306), EC 2.7.7.41
   CTP + 1,2-didodecanoyl-sn-glycerol 3-phosphate => H+ + Diphosphate + CDP-1,2-didodecanoylglycerol  (cytosol)
   Genes: Streptococcus_criceti_MAG_02__testmultiplegenomes.RAST.CDS.3125

147. CDP diacylglycerol synthetase n C14 0 (R_rxn08307), EC 2.7.7.41
   CTP + 1,2-ditetradecanoyl-sn-glycerol 3-phosphate => H+ + Diphosphate + CDP-1,2-ditetradecanoylglycerol  (cytosol)
   Genes: Streptococcus_criceti_MAG_02__testmultiplegenomes.RAST.CDS.3125

148. CDP diacylglycerol synthetase n C14 1 (R_rxn08308), EC 2.7.7.41
   CTP + 1,2-ditetradec-7-enoyl-sn-glycerol 3-phosphate => H+ + Diphosphate + CDP-1,2-ditetradec-7-enoylglycerol  (cytosol)
   Genes: Streptococcus_criceti_MAG_02__testmultiplegenomes.RAST.CDS.3125

149. CDP diacylglycerol synthetase n C16 0 (R_rxn08309), EC 2.7.7.41
   CTP + 1,2-dihexadecanoyl-sn-glycerol 3-phosphate => H+ + Diphosphate + CDP-1,2-dihexadecanoylglycerol  (cytosol)
   Genes: Streptococcus_criceti_MAG_02__testmultiplegenomes.RAST.CDS.3125

150. CDP diacylglycerol synthetase n C16 1 (R_rxn08310), EC 2.7.7.41
   CTP + 1,2-dihexadec-9-enoyl-sn-glycerol 3-phosphate => H+ + Diphosphate + CDP-1,2-dihexadec-9-enoylglycerol  (cytosol)
   Genes: Streptococcus_criceti_MAG_02__testmultiplegenomes.RAST.CDS.3125

151. CDP diacylglycerol synthetase n C18 1 (R_rxn08312), EC 2.7.7.41
   CTP + 1,2-dioctadec-11-enoyl-sn-glycerol 3-phosphate => H+ + Diphosphate + CDP-1,2-dioctadec-11-enoylglycerol  (cytosol)
   Genes: Streptococcus_criceti_MAG_02__testmultiplegenomes.RAST.CDS.3125

152. enterobactin FeIII binding spontaneous (R_rxn08502)
   Enterochelin + Iron (Fe3+) => Fe-enterobactin  (extracellular space)
   Genes: unknown gene

153. LPS heptose kinase I LPS core synthesis (R_rxn08708)
   ATP + Heptosyl-heptosyl-kdo2-lipidA => 4 H+ + ADP + Phospho-heptosyl-heptosyl-kdo2-lipidA  (cytosol)
   Genes: unknown gene

154. heptosyltransferase III LPS core synthesis (R_rxn08712)
   ADP-L-glycero-D-manno-heptose + Phospho-heptosyl-heptosyl-kdo2-lipidA => ADP + Heptosyl-phospho-heptosyl-heptosyl-kdo2-lipidA  (cytosol)
   Genes: unknown gene

155. LPS heptose kinase II LPS core synthesis (R_rxn08709)
   ATP + Heptosyl-phospho-heptosyl-heptosyl-kdo2-lipidA => H+ + ADP + Phospho-heptosyl-phospho-heptosyl-heptosyl-kdo2-lipidA  (cytosol)
   Genes: unknown gene

156. 3 deoxy D manno octulosonic acid transferase III LPS core biosynthesis (R_rxn08954)
   CMP-3-deoxy-D-manno-octulosonate + Phospho-heptosyl-phospho-heptosyl-heptosyl-kdo2-lipidA => H+ + CMP + Kdo-phospho-heptosyl-phospho-heptosyl-heptosyl-kdo2-lipidA  (cytosol)
   Genes: unknown gene

157. rhamnosyltransferase I LPS core biosynthesis (R_rxn09225)
   4 H+ + DTDP-L-rhamnose + Kdo-phospho-heptosyl-phospho-heptosyl-heptosyl-kdo2-lipidA => DTDP + Inner core oligosaccharide lipid A (E coli)  (cytosol)
   Genes: unknown gene

158. glucosyltransferase I LPS core synthesis (R_rxn08618)
   UDPglucose + Inner core oligosaccharide lipid A (E coli) => 4 H+ + UDP + Glucosyl-inner core oligosaccharide lipid A  (cytosol)
   Genes: unknown gene

159. galactosyltransferase I LPS core synthesis (R_rxn08583)
   UDPglucose + Glucosyl-inner core oligosaccharide lipid A => UDP + Galactosyl-glucosyl-inner core oligosaccharide lipid A  (cytosol)
   Genes: unknown gene

160. glucosyltransferase II LPS core synthesis (R_rxn08619)
   UDPglucose + Galactosyl-glucosyl-inner core oligosaccharide lipid A => UDP + Glucosyl-galactosyl-glucosyl-inner core oligosaccharide lipid A  (cytosol)
   Genes: unknown gene

161. glucosyltransferase III LPS core synthesis (R_rxn08620)
   UDPglucose + Glucosyl-galactosyl-glucosyl-inner core oligosaccharide lipid A => UDP + Glucosyl-glucosyl-galactosyl-glucosyl-inner core oligosaccharide lipid A  (cytosol)
   Genes: unknown gene

162. heptosyltransferase IV LPS core synthesis (R_rxn08713)
   ADP-L-glycero-D-manno-heptose + Glucosyl-glucosyl-galactosyl-glucosyl-inner core oligosaccharide lipid A => ADP + Core oligosaccharide lipid A  (cytosol)
   Genes: unknown gene

163. lactate oxidation (R_rxn08792), EC 1.1.2.3
   L-Lactate + Ubiquinone-8 => Pyruvate + Ubiquinol-8  (cytosol)
   Genes: Streptococcus_criceti_MAG_02__testmultiplegenomes.RAST.CDS.2271 or Streptococcus_criceti_MAG_02__testmultiplegenomes.RAST.CDS.2255

164. Lysophospholipase L2 2 acylglycerophosphotidate n C14 1 (R_rxn08819), EC 3.1.1.5
   H2O + 2-tetradec-7-enoyl-sn-glycerol 3-phosphate => 2 H+ + Glycerol 3-phosphate + Tetradecenoate (n-C14:1)  (cytosol)
   Genes: Streptococcus_criceti_MAG_02__testmultiplegenomes.RAST.CDS.1578

165. Lysophospholipase L2 2 acylglycerophosphoethanolamine n C14 1 (R_rxn08840), EC 3.1.1.5
   H2O + 2-Acyl-sn-glycero-3-phosphoethanolamine (n-C14:1) => H+ + Sn-Glycero-3-phosphoethanolamine + Tetradecenoate (n-C14:1)  (cytosol)
   Genes: Streptococcus_criceti_MAG_02__testmultiplegenomes.RAST.CDS.1578

166. Lysophospholipase L2 2 acylglycerophosphoglycerol n C14 1 (R_rxn08847), EC 3.1.1.5
   H2O + 2-Acyl-sn-glycero-3-phosphoglycerol (n-C14:1) => H+ + Tetradecenoate (n-C14:1) + Glycerophosphoglycerol  (cytosol)
   Genes: Streptococcus_criceti_MAG_02__testmultiplegenomes.RAST.CDS.1578

167. murein D D carboxypeptidase murein5px4p periplasm (R_rxn08890), EC 3.4.16.4
   H2O + Two disacharide linked murein units, pentapeptide crosslinked tetrapeptide (A2pm->D-ala) (middle of chain) <=> D-Alanine + Two disacharide linked murein units, tetrapeptide corsslinked tetrapeptide (A2pm->D-ala) (middle of chain)  (cytosol)
   Genes: Streptococcus_criceti_MAG_02__testmultiplegenomes.RAST.CDS.2579 or Streptococcus_criceti_MAG_02__testmultiplegenomes.RAST.CDS.3434 or Streptococcus_criceti_MAG_02__testmultiplegenomes.RAST.CDS.3060 or Streptococcus_criceti_MAG_02__testmultiplegenomes.RAST.CDS.1127 or Streptococcus_criceti_MAG_02__testmultiplegenomes.RAST.CDS.1908 or Streptococcus_criceti_MAG_02__testmultiplegenomes.RAST.CDS.1005 or Streptococcus_criceti_MAG_02__testmultiplegenomes.RAST.CDS.3561

168. murein D D carboxypeptidase murein5p4p periplasm (R_rxn08893), EC 3.4.16.4
   H2O + Two linked disacharide pentapeptide and tetrapeptide murein units (uncrosslinked, middle of chain) <=> D-Alanine + Two linked disacharide tetrapeptide murein units (uncrosslinked, middle of chain)  (cytosol)
   Genes: Streptococcus_criceti_MAG_02__testmultiplegenomes.RAST.CDS.3060 or Streptococcus_criceti_MAG_02__testmultiplegenomes.RAST.CDS.1127 or Streptococcus_criceti_MAG_02__testmultiplegenomes.RAST.CDS.3434 or Streptococcus_criceti_MAG_02__testmultiplegenomes.RAST.CDS.2579 or Streptococcus_criceti_MAG_02__testmultiplegenomes.RAST.CDS.3561 or Streptococcus_criceti_MAG_02__testmultiplegenomes.RAST.CDS.1005 or Streptococcus_criceti_MAG_02__testmultiplegenomes.RAST.CDS.1908

169. D alanine polyphosphoribitol ligase (R_rxn10191), EC 6.1.1.13
   45 ATP + 45 D-Alanine + prl45tca => 90 H+ + 45 Diphosphate + 45 AMP + prl45tcaala  (cytosol)
   Genes: (Streptococcus_criceti_MAG_02__testmultiplegenomes.RAST.CDS.2719 or Streptococcus_criceti_MAG_02__testmultiplegenomes.RAST.CDS.361) and (Streptococcus_criceti_MAG_02__testmultiplegenomes.RAST.CDS.567 or Streptococcus_criceti_MAG_02__testmultiplegenomes.RAST.CDS.2722) and Streptococcus_criceti_MAG_02__testmultiplegenomes.RAST.CDS.2720

170. palmitoyl lipoteichoic acid synthesis n24 unlinked D alanine substituted (R_rxn10316)
   24 ATP + 24 D-Alanine + palmtca1 => 48 H+ + 24 Diphosphate + 24 AMP + palmtcaala_D  (cytosol)
   Genes: Streptococcus_criceti_MAG_02__testmultiplegenomes.RAST.CDS.567 or Streptococcus_criceti_MAG_02__testmultiplegenomes.RAST.CDS.2722

171. myristoyl lipoteichoic acid synthesis n24 unlinked D alanine substituted (R_rxn10317)
   24 ATP + 24 D-Alanine + myrstca1 => 50 H+ + 24 Diphosphate + 24 AMP + myrstcaala_D  (cytosol)
   Genes: Streptococcus_criceti_MAG_02__testmultiplegenomes.RAST.CDS.2722 or Streptococcus_criceti_MAG_02__testmultiplegenomes.RAST.CDS.567

172. stearoyl lipoteichoic acid synthesis n24 unlinked D alanine substituted (R_rxn10318)
   24 ATP + 24 D-Alanine + sttca1 => 48 H+ + 24 Diphosphate + 24 AMP + sttcaala_D  (cytosol)
   Genes: Streptococcus_criceti_MAG_02__testmultiplegenomes.RAST.CDS.2722 or Streptococcus_criceti_MAG_02__testmultiplegenomes.RAST.CDS.567

173. isoheptadecanoyl lipoteichoic acid synthesis n24 unlinked D alanine substituted (R_rxn10319)
   24 ATP + 24 D-Alanine + i17tca1 => 48 H+ + 24 Diphosphate + 24 AMP + i17tcaala_D  (cytosol)
   Genes: Streptococcus_criceti_MAG_02__testmultiplegenomes.RAST.CDS.2722 or Streptococcus_criceti_MAG_02__testmultiplegenomes.RAST.CDS.567

174. anteisoheptadecanoyl lipoteichoic acid synthesis n24 unlinked D alanine substituted (R_rxn10320)
   24 ATP + 24 D-Alanine + ai17tca1 => 48 H+ + 24 Diphosphate + 24 AMP + ai17tcaala_D  (cytosol)
   Genes: Streptococcus_criceti_MAG_02__testmultiplegenomes.RAST.CDS.567 or Streptococcus_criceti_MAG_02__testmultiplegenomes.RAST.CDS.2722

175. isotetradecanoyl lipoteichoic acid synthesis n24 unlinked D alanine substituted (R_rxn10321)
   24 ATP + 24 D-Alanine + i14tca1 => 48 H+ + 24 Diphosphate + 24 AMP + i14tcaala_D  (cytosol)
   Genes: Streptococcus_criceti_MAG_02__testmultiplegenomes.RAST.CDS.567 or Streptococcus_criceti_MAG_02__testmultiplegenomes.RAST.CDS.2722

176. isopentadecanoyl lipoteichoic acid synthesis n24 unlinked D alanine substituted (R_rxn10322)
   24 ATP + 24 D-Alanine + i15tca1 => 48 H+ + 24 Diphosphate + 24 AMP + i15tcaala_D  (cytosol)
   Genes: Streptococcus_criceti_MAG_02__testmultiplegenomes.RAST.CDS.567 or Streptococcus_criceti_MAG_02__testmultiplegenomes.RAST.CDS.2722

177. anteisopentadecanoyl lipoteichoic acid synthesis n24 unlinked D alanine substituted (R_rxn10323)
   24 ATP + 24 D-Alanine + ai15tca1 => 47 H+ + 24 Diphosphate + 24 AMP + ai15tcaala_D  (cytosol)
   Genes: Streptococcus_criceti_MAG_02__testmultiplegenomes.RAST.CDS.567 or Streptococcus_criceti_MAG_02__testmultiplegenomes.RAST.CDS.2722

178. isohexadecanoyl lipoteichoic acid synthesis n24 unlinked D alanine substituted (R_rxn10324)
   24 ATP + 24 D-Alanine + i16tca1 => 48 H+ + 24 Diphosphate + 24 AMP + i16tcaala_D  (cytosol)
   Genes: Streptococcus_criceti_MAG_02__testmultiplegenomes.RAST.CDS.567 or Streptococcus_criceti_MAG_02__testmultiplegenomes.RAST.CDS.2722

179. murein D D endopeptidase murein4px4px4p periplasm (R_rxn08898)
   H2O + Three disacharide linked murein units (tetrapeptide crosslinked tetrapeptide (A2pm->D-ala) & tetrapeptide corsslinked tetrapeptide (A2pm->D-ala)) (middle of chain) <=> Three disacharide linked murein units (tetrapeptide crosslinked tetrapeptide (A2pm->D-ala), one uncrosslinked tetrapaptide) (middle of chain)  (cytosol)
   Genes: Streptococcus_criceti_MAG_02__testmultiplegenomes.RAST.CDS.2579 or Streptococcus_criceti_MAG_02__testmultiplegenomes.RAST.CDS.3434 or Streptococcus_criceti_MAG_02__testmultiplegenomes.RAST.CDS.1127 or Streptococcus_criceti_MAG_02__testmultiplegenomes.RAST.CDS.3060 or Streptococcus_criceti_MAG_02__testmultiplegenomes.RAST.CDS.1908 or Streptococcus_criceti_MAG_02__testmultiplegenomes.RAST.CDS.3561 or Streptococcus_criceti_MAG_02__testmultiplegenomes.RAST.CDS.1005

180. quinone reductase (R_rxn08976), EC 1.6.5.2, 1.6.5.3
   H+ + NADH + 2-Demethylmenaquinone 8 => NAD+ + 2-Demethylmenaquinol 8  (cytosol)
   Genes: Streptococcus_criceti_MAG_02__testmultiplegenomes.RAST.CDS.1671 or Streptococcus_criceti_MAG_02__testmultiplegenomes.RAST.CDS.812

181. Guanylate kinase (R_rxn09562)
   H+ + GMP + DATP <=> GDP + DADP  (cytosol)
   Genes: Streptococcus_criceti_MAG_02__testmultiplegenomes.RAST.CDS.928

182. 6 phospho beta glucosidase (R_rxn09992)
   H2O + salc6p => D-Glucose 6-phosphate + 2 Hydroxymethyl phenol  (cytosol)
   Genes: Streptococcus_criceti_MAG_02__testmultiplegenomes.RAST.CDS.430 or Streptococcus_criceti_MAG_02__testmultiplegenomes.RAST.CDS.2277 or Streptococcus_criceti_MAG_02__testmultiplegenomes.RAST.CDS.2713 or Streptococcus_criceti_MAG_02__testmultiplegenomes.RAST.CDS.1327

183. NAD kinase dTTP (R_rxn10060), EC 2.7.1.23
   NAD+ + DTTP => H+ + NADP+ + DTDP  (cytosol)
   Genes: Streptococcus_criceti_MAG_02__testmultiplegenomes.RAST.CDS.2851

184. S adenosylmethione 2 demethylmenaquinone methyltransferase (R_rxn10094)
   S-Adenosyl-L-methionine + 2-Demethylmenaquinone 8 => H+ + S-Adenosyl-L-homocysteine + Menaquinone 8  (cytosol)
   Genes: unknown gene

185. L Lactate dehydrogenase menaquinone (R_rxn08793), EC 1.1.2.3
   L-Lactate + Menaquinone 8 => Pyruvate + Menaquinol 8  (cytosol)
   Genes: Streptococcus_criceti_MAG_02__testmultiplegenomes.RAST.CDS.2271 or Streptococcus_criceti_MAG_02__testmultiplegenomes.RAST.CDS.2255

186. NADH dehydrogenase menaquinone 8 0 protons (R_rxn08971), EC 1.6.5.3
   H+ + NADH + Menaquinone 8 => NAD+ + Menaquinol 8  (cytosol)
   Genes: Streptococcus_criceti_MAG_02__testmultiplegenomes.RAST.CDS.1671 or Streptococcus_criceti_MAG_02__testmultiplegenomes.RAST.CDS.812

187. isoheptadecanoyl phosphatidate cytidylyltransferase (R_rxn10220), EC 2.7.7.41
   CTP + pai17 => H+ + Diphosphate + cdpdihpdecg  (cytosol)
   Genes: Streptococcus_criceti_MAG_02__testmultiplegenomes.RAST.CDS.3125

188. anteisoheptadecanoyl phosphatidate cytidylyltransferase (R_rxn10221), EC 2.7.7.41
   CTP + paai17 => H+ + Diphosphate + cdpdaihpdecg  (cytosol)
   Genes: Streptococcus_criceti_MAG_02__testmultiplegenomes.RAST.CDS.3125

189. isotetradecanoyl phosphatidate cytidylyltransferase (R_rxn10222), EC 2.7.7.41
   CTP + pai14 => H+ + Diphosphate + cdpditdecg  (cytosol)
   Genes: Streptococcus_criceti_MAG_02__testmultiplegenomes.RAST.CDS.3125

190. isopentadecanoyl phosphatidate cytidylyltransferase (R_rxn10223), EC 2.7.7.41
   CTP + pai15 => H+ + Diphosphate + cdpdipdecg  (cytosol)
   Genes: Streptococcus_criceti_MAG_02__testmultiplegenomes.RAST.CDS.3125

191. anteisopentadecanoyl phosphatidate cytidylyltransferase (R_rxn10224), EC 2.7.7.41
   CTP + paai15 => H+ + Diphosphate + cdpdaipdecg  (cytosol)
   Genes: Streptococcus_criceti_MAG_02__testmultiplegenomes.RAST.CDS.3125

192. isohexadecanoyl phosphatidate cytidylyltransferase (R_rxn10225), EC 2.7.7.41
   CTP + pai16 => H+ + Diphosphate + cdpdihdecg  (cytosol)
   Genes: Streptococcus_criceti_MAG_02__testmultiplegenomes.RAST.CDS.3125

193. palmitoyl lipoteichoic acid synthesis n24 linked glucose substituted (R_rxn10298), EC 2.4.1.52
   24 UDPglucose + palmtca1 <=> 24 UDP + palmtcaglc  (cytosol)
   Genes: Streptococcus_criceti_MAG_02__testmultiplegenomes.RAST.CDS.2427

194. myristoyl lipoteichoic acid synthesis n24 linked glucose substituted (R_rxn10299), EC 2.4.1.52
   24 UDPglucose + myrstca1 <=> 24 UDP + myrstcaglc  (cytosol)
   Genes: Streptococcus_criceti_MAG_02__testmultiplegenomes.RAST.CDS.2427

195. stearoyl lipoteichoic acid synthesis n24 linked glucose substituted (R_rxn10300), EC 2.4.1.52
   24 UDPglucose + sttca1 <=> 24 UDP + sttcaglc  (cytosol)
   Genes: Streptococcus_criceti_MAG_02__testmultiplegenomes.RAST.CDS.2427

196. isotetradecanoyl lipoteichoic acid synthesis n24 linked glucose substituted (R_rxn10303), EC 2.4.1.52
   24 UDPglucose + i14tca1 <=> 24 UDP + i14tcaglc  (cytosol)
   Genes: Streptococcus_criceti_MAG_02__testmultiplegenomes.RAST.CDS.2427

197. isohexadecanoyl lipoteichoic acid synthesis n24 linked glucose substituted (R_rxn10306), EC 2.4.1.52
   24 UDPglucose + i16tca1 <=> 24 UDP + i16tcaglc  (cytosol)
   Genes: Streptococcus_criceti_MAG_02__testmultiplegenomes.RAST.CDS.2427

198. palmitoyl lipoteichoic acid synthesis n24 linked N acetylglucosamine substituted (R_rxn10307), EC 2.7.8.-
   24 UDP-N-acetyl-D-glucosamine + palmtca1 <=> 24 UDP + palmtcaacgam  (cytosol)
   Genes: Streptococcus_criceti_MAG_02__testmultiplegenomes.RAST.CDS.334

199. myristoyl lipoteichoic acid synthesis n24 linked N acetylglucosamine substituted (R_rxn10308), EC 2.7.8.-
   24 UDP-N-acetyl-D-glucosamine + myrstca1 <=> 24 UDP + myrstcaacgam  (cytosol)
   Genes: Streptococcus_criceti_MAG_02__testmultiplegenomes.RAST.CDS.334

200. stearoyl lipoteichoic acid synthesis n24 linked N acetylglucosamine substituted (R_rxn10309), EC 2.7.8.-
   24 UDP-N-acetyl-D-glucosamine + sttca1 <=> 24 UDP + sttcaacgam  (cytosol)
   Genes: Streptococcus_criceti_MAG_02__testmultiplegenomes.RAST.CDS.334

201. isotetradecanoyl lipoteichoic acid synthesis n24 linked N acetylglucosamine substituted (R_rxn10312), EC 2.7.8.-
   24 UDP-N-acetyl-D-glucosamine + i14tca1 <=> 24 UDP + i14tcaacgam  (cytosol)
   Genes: Streptococcus_criceti_MAG_02__testmultiplegenomes.RAST.CDS.334

202. isopentadecanoyl lipoteichoic acid synthesis n24 linked N acetylglucosamine substituted (R_rxn10313), EC 2.7.8.-
   24 UDP-N-acetyl-D-glucosamine + i15tca1 <=> 24 UDP + i15tcaacgam  (cytosol)
   Genes: Streptococcus_criceti_MAG_02__testmultiplegenomes.RAST.CDS.334

203. anteisopentadecanoyl lipoteichoic acid synthesis n24 linked N acetylglucosamine substituted (R_rxn10314), EC 2.7.8.-
   24 UDP-N-acetyl-D-glucosamine + ai15tca1 <=> 24 UDP + ai15tcaacgam  (cytosol)
   Genes: Streptococcus_criceti_MAG_02__testmultiplegenomes.RAST.CDS.334

204. isohexadecanoyl lipoteichoic acid synthesis n24 linked N acetylglucosamine substituted (R_rxn10315), EC 2.7.8.-
   24 UDP-N-acetyl-D-glucosamine + i16tca1 <=> 24 UDP + i16tcaacgam  (cytosol)
   Genes: Streptococcus_criceti_MAG_02__testmultiplegenomes.RAST.CDS.334

205. R05611 (R_rxn12008), EC 2.5.1.-
   Isopentenyl diphosphate + All-trans-Heptaprenyl diphosphate => H+ + Diphosphate + All-trans-Octaprenyl diphosphate  (cytosol)
   Genes: unknown gene

206. 2 octaprenylphenol hydroxylase (R_rxn12225)
   O2 + 2 2-Octaprenylphenol => 2 2-Octaprenyl-6-hydroxyphenol  (cytosol)
   Genes: unknown gene

207. methionyl aminopeptidase (R_rxn12638)
   H2O + Glycylproline => Glycine + L-Proline  (cytosol)
   Genes: Streptococcus_criceti_MAG_02__testmultiplegenomes.RAST.CDS.3334

208. RXN0 6979c (R_rxn12643), EC 3.4.13.18
   H2O + L alaninylleucine => L-Alanine + L-Leucine  (cytosol)
   Genes: Streptococcus_criceti_MAG_02__testmultiplegenomes.RAST.CDS.3334

209. Protein biosynthesis (R_rxn13782)
   => proteinsynth  (cytosol)
   Genes: (Streptococcus_criceti_MAG_02__testmultiplegenomes.RAST.CDS.1282 and Streptococcus_criceti_MAG_02__testmultiplegenomes.RAST.CDS.710 and Streptococcus_criceti_MAG_02__testmultiplegenomes.RAST.CDS.3130 and Streptococcus_criceti_MAG_02__testmultiplegenomes.RAST.CDS.3037 and Streptococcus_criceti_MAG_02__testmultiplegenomes.RAST.CDS.3178 and Streptococcus_criceti_MAG_02__testmultiplegenomes.RAST.CDS.2816 and Streptococcus_criceti_MAG_02__testmultiplegenomes.RAST.CDS.2326 and Streptococcus_criceti_MAG_02__testmultiplegenomes.RAST.CDS.2356 and Streptococcus_criceti_MAG_02__testmultiplegenomes.RAST.CDS.3036 and Streptococcus_criceti_MAG_02__testmultiplegenomes.RAST.CDS.3523 and Streptococcus_criceti_MAG_02__testmultiplegenomes.RAST.CDS.681 and Streptococcus_criceti_MAG_02__testmultiplegenomes.RAST.CDS.3133 and (Streptococcus_criceti_MAG_02__testmultiplegenomes.RAST.CDS.1834 or Streptococcus_criceti_MAG_02__testmultiplegenomes.RAST.CDS.2849 or Streptococcus_criceti_MAG_02__testmultiplegenomes.RAST.CDS.1398) and (Streptococcus_criceti_MAG_02__testmultiplegenomes.RAST.CDS.3588 or Streptococcus_criceti_MAG_02__testmultiplegenomes.RAST.CDS.3034) and Streptococcus_criceti_MAG_02__testmultiplegenomes.RAST.CDS.3131 and (Streptococcus_criceti_MAG_02__testmultiplegenomes.RAST.CDS.388 or Streptococcus_criceti_MAG_02__testmultiplegenomes.RAST.CDS.2221) and Streptococcus_criceti_MAG_02__testmultiplegenomes.RAST.CDS.3132 and Streptococcus_criceti_MAG_02__testmultiplegenomes.RAST.CDS.3144 and Streptococcus_criceti_MAG_02__testmultiplegenomes.RAST.CDS.3183 and Streptococcus_criceti_MAG_02__testmultiplegenomes.RAST.CDS.3134 and Streptococcus_criceti_MAG_02__testmultiplegenomes.RAST.CDS.1474 and (Streptococcus_criceti_MAG_02__testmultiplegenomes.RAST.CDS.2222 or Streptococcus_criceti_MAG_02__testmultiplegenomes.RAST.CDS.109 or Streptococcus_criceti_MAG_02__testmultiplegenomes.RAST.CDS.1922) and Streptococcus_criceti_MAG_02__testmultiplegenomes.RAST.CDS.421 and Streptococcus_criceti_MAG_02__testmultiplegenomes.RAST.CDS.359 and Streptococcus_criceti_MAG_02__testmultiplegenomes.RAST.CDS.2096 and Streptococcus_criceti_MAG_02__testmultiplegenomes.RAST.CDS.3085 and (Streptococcus_criceti_MAG_02__testmultiplegenomes.RAST.CDS.1723 or Streptococcus_criceti_MAG_02__testmultiplegenomes.RAST.CDS.837) and (Streptococcus_criceti_MAG_02__testmultiplegenomes.RAST.CDS.1459 or Streptococcus_criceti_MAG_02__testmultiplegenomes.RAST.CDS.3570) and Streptococcus_criceti_MAG_02__testmultiplegenomes.RAST.CDS.2750 and Streptococcus_criceti_MAG_02__testmultiplegenomes.RAST.CDS.3084 and Streptococcus_criceti_MAG_02__testmultiplegenomes.RAST.CDS.2481 and Streptococcus_criceti_MAG_02__testmultiplegenomes.RAST.CDS.3281 and (Streptococcus_criceti_MAG_02__testmultiplegenomes.RAST.CDS.2568 or Streptococcus_criceti_MAG_02__testmultiplegenomes.RAST.CDS.578) and Streptococcus_criceti_MAG_02__testmultiplegenomes.RAST.CDS.3180 and Streptococcus_criceti_MAG_02__testmultiplegenomes.RAST.CDS.3093 and (Streptococcus_criceti_MAG_02__testmultiplegenomes.RAST.CDS.2470 or Streptococcus_criceti_MAG_02__testmultiplegenomes.RAST.CDS.2703) and Streptococcus_criceti_MAG_02__testmultiplegenomes.RAST.CDS.1473 and (Streptococcus_criceti_MAG_02__testmultiplegenomes.RAST.CDS.3236 or Streptococcus_criceti_MAG_02__testmultiplegenomes.RAST.CDS.1788) and Streptococcus_criceti_MAG_02__testmultiplegenomes.RAST.CDS.2152 and Streptococcus_criceti_MAG_02__testmultiplegenomes.RAST.CDS.3285 and (Streptococcus_criceti_MAG_02__testmultiplegenomes.RAST.CDS.2117 or Streptococcus_criceti_MAG_02__testmultiplegenomes.RAST.CDS.793) and Streptococcus_criceti_MAG_02__testmultiplegenomes.RAST.CDS.1873) or Streptococcus_criceti_MAG_02__testmultiplegenomes.RAST.CDS.3106 or Streptococcus_criceti_MAG_02__testmultiplegenomes.RAST.CDS.297 or Streptococcus_criceti_MAG_02__testmultiplegenomes.RAST.CDS.680

210. DNA replication (R_rxn13783)
   => dnarep  (cytosol)
   Genes: Streptococcus_criceti_MAG_02__testmultiplegenomes.RAST.CDS.3335 or (Streptococcus_criceti_MAG_02__testmultiplegenomes.RAST.CDS.865 or Streptococcus_criceti_MAG_02__testmultiplegenomes.RAST.CDS.1549 or Streptococcus_criceti_MAG_02__testmultiplegenomes.RAST.CDS.191) or (Streptococcus_criceti_MAG_02__testmultiplegenomes.RAST.CDS.2957 and (Streptococcus_criceti_MAG_02__testmultiplegenomes.RAST.CDS.314 or Streptococcus_criceti_MAG_02__testmultiplegenomes.RAST.CDS.2422 or Streptococcus_criceti_MAG_02__testmultiplegenomes.RAST.CDS.3566) and Streptococcus_criceti_MAG_02__testmultiplegenomes.RAST.CDS.1572 and Streptococcus_criceti_MAG_02__testmultiplegenomes.RAST.CDS.3179 and Streptococcus_criceti_MAG_02__testmultiplegenomes.RAST.CDS.2071 and Streptococcus_criceti_MAG_02__testmultiplegenomes.RAST.CDS.579 and (Streptococcus_criceti_MAG_02__testmultiplegenomes.RAST.CDS.1174 or Streptococcus_criceti_MAG_02__testmultiplegenomes.RAST.CDS.3364) and Streptococcus_criceti_MAG_02__testmultiplegenomes.RAST.CDS.2871 and (Streptococcus_criceti_MAG_02__testmultiplegenomes.RAST.CDS.2435 or Streptococcus_criceti_MAG_02__testmultiplegenomes.RAST.CDS.1774) and Streptococcus_criceti_MAG_02__testmultiplegenomes.RAST.CDS.2266 and Streptococcus_criceti_MAG_02__testmultiplegenomes.RAST.CDS.2956 and Streptococcus_criceti_MAG_02__testmultiplegenomes.RAST.CDS.2124) or Streptococcus_criceti_MAG_02__testmultiplegenomes.RAST.CDS.423

211. RNA transcription (R_rxn13784)
   => rnatrans  (cytosol)
   Genes: Streptococcus_criceti_MAG_02__testmultiplegenomes.RAST.CDS.905 and Streptococcus_criceti_MAG_02__testmultiplegenomes.RAST.CDS.2355 and (Streptococcus_criceti_MAG_02__testmultiplegenomes.RAST.CDS.2846 or Streptococcus_criceti_MAG_02__testmultiplegenomes.RAST.CDS.2016 or Streptococcus_criceti_MAG_02__testmultiplegenomes.RAST.CDS.2164 or Streptococcus_criceti_MAG_02__testmultiplegenomes.RAST.CDS.1702) and (Streptococcus_criceti_MAG_02__testmultiplegenomes.RAST.CDS.3504 or Streptococcus_criceti_MAG_02__testmultiplegenomes.RAST.CDS.2758) and (Streptococcus_criceti_MAG_02__testmultiplegenomes.RAST.CDS.2164 or Streptococcus_criceti_MAG_02__testmultiplegenomes.RAST.CDS.2016 or Streptococcus_criceti_MAG_02__testmultiplegenomes.RAST.CDS.2846 or Streptococcus_criceti_MAG_02__testmultiplegenomes.RAST.CDS.1702) and Streptococcus_criceti_MAG_02__testmultiplegenomes.RAST.CDS.3543 and Streptococcus_criceti_MAG_02__testmultiplegenomes.RAST.CDS.3542 and Streptococcus_criceti_MAG_02__testmultiplegenomes.RAST.CDS.1990

212. RXN 13329c (R_rxn23589)
   Ammonium + Glyoxylate => H2O + imogly  (cytosol)
   Genes: unknown gene

213. O3 acetyl L serine thiosulfate 2 amino 2 carboxyethyltransferase reducing L cysteine forming (R_rxn05733), EC 2.5.1.47, 2.5.1.49
   O-Acetyl-L-serine + Reduced thioredoxin + Thiosulfate => H+ + Acetate + L-Cysteine + Oxidized thioredoxin + Sulfite  (cytosol)
   Genes: Streptococcus_criceti_MAG_02__testmultiplegenomes.RAST.CDS.3467

214. peptide methionine thioredoxin disulfide S oxidoreductase (R_rxn07438), EC 1.8.4.12
   H2O + Oxidized thioredoxin + peptmet_L <=> Reduced thioredoxin + peptmetox_L  (cytosol)
   Genes: Streptococcus_criceti_MAG_02__testmultiplegenomes.RAST.CDS.3070 or Streptococcus_criceti_MAG_02__testmultiplegenomes.RAST.CDS.3069